Glycolysis / Gluconeogenesis in an organism or community that the file does not name
Subsystem of SRR9222279.asm1 (Gibbons-Lab/2021_microbiome_course_data), a genome-scale metabolic model of an organism or community that the file does not name. It holds 29 reactions and 46 genes.
The model file names no subsystems; reactions are grouped by the subsystem or pathway that their identifiers have in BiGG, VMH, KEGG or MetaCyc, so a group may be only a fragment of its pathway.

1. 6-phospho-beta-glucosidase, EC 3.2.1.86
   H2O + Salicin 6-phosphate <=> 2-(Hydroxymethyl)phenol + D-Glucose 6-phosphate  (cytosol)
   Genes: k141_10_145

2. Glucose-6-phosphate phosphatase, EC 3.1.3.58, 3.1.3.9
   D-Glucose 6-phosphate + H2O => D-Glucose + Phosphate  (cytosol)
   Genes: k141_23_24 or k141_28_123 or k141_30_60

3. GalMr_2
   Alpha D-glucose <=> D-Glucose  (cytosol)

4. Hexokinase (D-glucose:ATP), EC 2.7.1.1, 2.7.1.2
   ATP + D-Glucose => ADP + D-Glucose 6-phosphate + H+  (cytosol)
   Genes: k141_10_16 or k141_10_254 or k141_28_123 or k141_33_110

5. Glucose-6-phosphate isomerase, EC 5.3.1.9
   D-Glucose 6-phosphate <=> D-Fructose 6-phosphate  (cytosol)
   Genes: k141_24_166

6. Glucose 6 phosphate isomerase, EC 5.3.1.9
   Beta D glucose 6 phosphate <=> D-Fructose 6-phosphate  (cytosol)
   Genes: k141_24_166

7. Phosphofructokinase, EC 2.7.1.11
   ATP + D-Fructose 6-phosphate => ADP + D-Fructose 1,6-bisphosphate + H+  (cytosol)
   Genes: k141_33_3

8. Fructose-bisphosphate aldolase, EC 4.1.2.13
   D-Fructose 1,6-bisphosphate <=> Dihydroxyacetone phosphate + Glyceraldehyde 3-phosphate  (cytosol)
   Genes: k141_38_87

9. Triose-phosphate isomerase, EC 5.3.1.1
   Dihydroxyacetone phosphate <=> Glyceraldehyde 3-phosphate  (cytosol)
   Genes: k141_10_300 or k141_29_117

10. Glyceraldehyde-3-phosphate dehydrogenase, EC 1.2.1.12, 1.2.1.59
   Glyceraldehyde 3-phosphate + Nicotinamide adenine dinucleotide + Phosphate <=> 3-Phospho-D-glyceroyl phosphate + H+ + Nicotinamide adenine dinucleotide - reduced  (cytosol)
   Genes: k141_10_302

11. Glyceraldehyde-3-phosphate dehydrogenase (NAD(P)+) (phosphorylating), EC 1.2.1.13, 1.2.1.59
   3-Phospho-D-glyceroyl phosphate + H+ + Nicotinamide adenine dinucleotide phosphate - reduced => Glyceraldehyde 3-phosphate + Nicotinamide adenine dinucleotide phosphate + Phosphate  (cytosol)
   Genes: k141_10_302 or k141_33_88

12. GD3P2
   Glyceraldehyde 3-phosphate + H2O + Nicotinamide adenine dinucleotide phosphate => 3-Phospho-D-glycerate + 2 H+ + Nicotinamide adenine dinucleotide phosphate - reduced  (cytosol)
   Genes: k141_33_88

13. Phosphoglycerate kinase, EC 2.7.2.3
   3-Phospho-D-glycerate + ATP <=> 3-Phospho-D-glyceroyl phosphate + ADP  (cytosol)
   Genes: k141_10_300

14. Phosphoglycerate mutase, EC 5.4.2.1, 5.4.2.11, 5.4.2.12
   D-Glycerate 2-phosphate <=> 3-Phospho-D-glycerate  (cytosol)
   Genes: k141_16_11 or k141_23_22 or k141_23_23 or k141_33_12 or k141_33_139 or k141_33_9

15. Fructose-bisphosphatase, EC 3.1.3.11
   D-Fructose 1,6-bisphosphate + H2O => D-Fructose 6-phosphate + Phosphate  (cytosol)
   Genes: k141_28_202 or k141_34_9

16. Glucose-6-phosphateisomerase,glycosome
   Alpha-D-glucose 6 phosphate <=> D-Fructose 6-phosphate  (cytosol)
   Genes: k141_24_166

17. Alcohol dehydrogenase (ethanol, NADP), EC 1.1.1.1, 1.1.1.184, 1.1.1.2, 1.1.1.21, 1.1.1.71
   Ethanol + Nicotinamide adenine dinucleotide phosphate <=> Acetaldehyde + H+ + Nicotinamide adenine dinucleotide phosphate - reduced  (cytosol)
   Genes: k141_17_102 or k141_28_154 or k141_28_162

18. Enolase, EC 4.2.1.11
   D-Glycerate 2-phosphate <=> H2O + Phosphoenolpyruvate  (cytosol)
   Genes: k141_29_257

19. Pyruvate kinase, EC 2.7.1.40
   ADP + H+ + Phosphoenolpyruvate => ATP + Pyruvate  (cytosol)
   Genes: k141_29_16 or k141_33_2

20. L-lactate dehydrogenase, EC 1.1.1.27
   L-Lactate + Nicotinamide adenine dinucleotide <=> H+ + Nicotinamide adenine dinucleotide - reduced + Pyruvate  (cytosol)
   Genes: k141_28_24

21. Pyruvate dehydrogenase, EC 1.2.1.51, 1.2.4.1, 1.8.1.4, 2.3.1.12
   Coenzyme A + Nicotinamide adenine dinucleotide + Pyruvate => Acetyl-CoA + CO2 + Nicotinamide adenine dinucleotide - reduced  (cytosol)
   Genes: k141_29_324 or (k141_23_3 and k141_29_324) or (k141_23_5 and k141_29_322) or (k141_29_321 and k141_29_323) or (k141_23_3 and k141_23_5 and k141_23_6) or (k141_23_3 and k141_23_4 and k141_23_5 and k141_29_322) or (k141_23_3 and k141_29_322 and k141_29_323 and k141_29_324) or (k141_23_4 and k141_23_5 and k141_29_180 and k141_29_322) or (k141_29_321 and k141_29_322 and k141_29_323 and k141_29_324)

22. Phosphoenolpyruvate synthase, EC 2.7.9.2
   ATP + H2O + Pyruvate => AMP + 2 H+ + Phosphoenolpyruvate + Phosphate  (cytosol)
   Genes: k141_33_89

23. Glucose-1-phosphatase, EC 3.1.3.10
   D-Glucose 1-phosphate + H2O => D-Glucose + Phosphate  (cytosol)
   Genes: k141_34_9

24. Glycine-cleavage complex, EC 1.8.1.4
   Dihydrolipolprotein H2S2X + Nicotinamide adenine dinucleotide => H+ + Lipoylprotein S2X + Nicotinamide adenine dinucleotide - reduced  (cytosol)
   Genes: k141_23_3 or k141_29_180

25. Glucose-1-phosphate adenylyltransferase, EC 2.7.7.27
   ATP + D-Glucose 1-phosphate + H+ => ADPglucose + Diphosphate  (cytosol)
   Genes: k141_30_80 or k141_30_81 or k141_38_30 or (k141_30_80 and k141_30_81)

26. Glucokinase/hexokinase (glc-A)
   ATP + Alpha D-glucose => ADP + Alpha-D-glucose 6 phosphate + H+  (cytosol)
   Genes: k141_10_16 or k141_33_110

27. Phosphoglucomutase, EC 5.4.2.2, 5.4.2.5
   D-Glucose 1-phosphate <=> Alpha-D-glucose 6 phosphate  (cytosol)
   Genes: k141_28_62

28. 1,4-alpha-glucan branching enzyme (glycogen -> bglycogen), EC 2.4.1.18
   Glycogen C6H10O5 => Branching glycogen  (cytosol)
   Genes: k141_30_79

29. Glycogen debranching enzyme (bglycogen -> glycogen), EC 2.4.1.18
   Branching glycogen => Glycogen C6H10O5  (cytosol)
   Genes: k141_28_226 or k141_30_78